A KEGG organism pathway
Organism: Clostridium acetobutylicum DSM 1731 (Prokaryotes > Bacteria > Clostridia > Clostridium)
Projected from a reference pathway through KEGG orthologs, so not all of it need apply to this organism.

[Reaction sequence 1]
(1) L-Glutamine => Carbamoyl phosphate. 2 ATP + L-Glutamine + HCO3- + H2O <=> 2 ADP + Orthophosphate + L-Glutamate + Carbamoyl phosphate (R00575, EC 6.3.5.5). Catalysed by carbamoyl-phosphate synthase large subunit: SMB_G2222, carB (SMB_G2679); carbamoyl-phosphate synthase small subunit: carA (SMB_G2680).
(2) Carbamoyl phosphate => N-Carbamoyl-L-aspartate. Carbamoyl phosphate + L-Aspartate <=> Orthophosphate + N-Carbamoyl-L-aspartate (R01397, EC 2.1.3.2). Catalysed by aspartate carbamoyltransferase catalytic subunit: pyrB (SMB_G2689); aspartate carbamoyltransferase regulatory subunit: pyrI (SMB_G2688).
(3) N-Carbamoyl-L-aspartate <=> (S)-Dihydroorotate. (S)-Dihydroorotate + H2O <=> N-Carbamoyl-L-aspartate (R01993, EC 3.5.2.3). Catalysed by dihydroorotase: pyrC (SMB_G0529).
(4) (S)-Dihydroorotate <=> Orotate. (S)-Dihydroorotate + NAD+ <=> Orotate + H+ + NADH (R01869, EC 1.3.1.14). Catalysed by dihydroorotate dehydrogenase electron transfer subunit: SMB_G2686; dihydroorotate dehydrogenase (NAD+) catalytic subunit: pyrD (SMB_G2685).
(5) Orotate + 5-Phospho-alpha-D-ribose 1-diphosphate <=> Orotidine 5'-phosphate. Orotidine 5'-phosphate + Diphosphate <=> Orotate + 5-Phospho-alpha-D-ribose 1-diphosphate (R01870, EC 2.4.2.10). Catalysed by orotate phosphoribosyltransferase: pyrE (SMB_G0027).
(6) Orotidine 5'-phosphate => UMP. Orotidine 5'-phosphate <=> UMP + CO2 (R00965, EC 4.1.1.23). Catalysed by orotidine-5'-phosphate decarboxylase: pyrF (SMB_G2687).

[Reaction sequence 2]
(1) UMP <=> UDP. ATP + UMP <=> ADP + UDP (R00158, EC 2.7.4.22). Catalysed by uridylate kinase: pyrH (SMB_G1814).
(2) UDP <=> UTP. ATP + UDP <=> ADP + UTP (R00156, EC 2.7.4.6). Catalysed by nucleoside-diphosphate kinase: SMB_G1014.
(3) UTP => CTP. ATP + UTP + Ammonia <=> ADP + Orthophosphate + CTP (R00571, EC 6.3.4.2). Catalysed by CTP synthase: pyrG (SMB_G2928). Alternatively: ATP + UTP + L-Glutamine + H2O <=> ADP + Orthophosphate + CTP + L-Glutamate (R00573, EC 6.3.4.2). Catalysed by CTP synthase: pyrG.
(4) CTP <=> CDP. ATP + CDP <=> ADP + CTP (R00570, EC 2.7.4.6). Catalysed by nucleoside-diphosphate kinase: SMB_G1014.

[Reaction sequence 3]
(1) ADP => dADP. dADP + Thioredoxin disulfide + H2O <=> Thioredoxin + ADP (R02017, EC 1.17.4.1). Catalysed by ribonucleoside-diphosphate reductase alpha chain: nrdJ (SMB_G1065), nrdA (SMB_G3313); ribonucleoside-diphosphate reductase beta chain: nrdB (SMB_G3312).
(2) dADP => dATP. ATP + dADP <=> ADP + dATP (R01137, EC 2.7.4.6). Catalysed by nucleoside-diphosphate kinase: SMB_G1014.
(3) New starting compound: GDP => dGDP. dGDP + Thioredoxin disulfide + H2O <=> GDP + Thioredoxin (R02019, EC 1.17.4.1). Catalysed by ribonucleoside-diphosphate reductase alpha chain: nrdJ, nrdA; ribonucleoside-diphosphate reductase beta chain: nrdB.
(4) dGDP => dGTP. ATP + dGDP <=> ADP + dGTP (R01857, EC 2.7.4.6). Catalysed by nucleoside-diphosphate kinase: SMB_G1014.
(5) New starting compound: CDP => dCDP. dCDP + Thioredoxin disulfide + H2O <=> Thioredoxin + CDP (R02024, EC 1.17.4.1). Catalysed by ribonucleoside-diphosphate reductase alpha chain: nrdJ, nrdA; ribonucleoside-diphosphate reductase beta chain: nrdB.
(6) dCDP <=> dCTP. ATP + dCDP <=> ADP + dCTP (R02326, EC 2.7.4.6). Catalysed by nucleoside-diphosphate kinase: SMB_G1014.
(7) New starting compound: UDP => dUDP. dUDP + Thioredoxin disulfide + H2O <=> Thioredoxin + UDP (R02018, EC 1.17.4.1). Catalysed by ribonucleoside-diphosphate reductase alpha chain: nrdJ, nrdA; ribonucleoside-diphosphate reductase beta chain: nrdB.
(8) dUDP <=> dUTP. ATP + dUDP <=> ADP + dUTP (R02331, EC 2.7.4.6). Catalysed by nucleoside-diphosphate kinase: SMB_G1014.

[Reaction sequence 4 (genes listed for only part of it)]
(1) UDP => dUDP. Reaction R02018 (nrdJ, nrdA, nrdB), as in step 7 of reaction sequence 3.
(2) dUDP <=> dUTP. Reaction R02331 (SMB_G1014), as in step 8 of reaction sequence 3.
(3) dUTP => dUMP. dUTP + H2O <=> dUMP + Diphosphate (R02100, EC 3.6.1.23). Catalysed by dUTP diphosphatase: dut (SMB_G1230), dut (SMB_G1450).
(4) dUMP => dTMP. dUMP + 5,10-Methylenetetrahydrofolate <=> Dihydrofolate + dTMP (R02101, EC 2.1.1.45). Catalysed by thymidylate synthase: thyA (SMB_G3039).
(5) dTMP => dTDP. Reaction R02094. No gene is listed for this step.
(6) dTDP <=> dTTP. ATP + dTDP <=> ADP + dTTP (R02093, EC 2.7.4.6). Catalysed by nucleoside-diphosphate kinase: SMB_G1014.

[Further reactions]
Uracil => UMP. UMP + Diphosphate <=> Uracil + 5-Phospho-alpha-D-ribose 1-diphosphate (R00966, EC 2.4.2.9). Catalysed by uracil phosphoribosyltransferase: upp (SMB_G2915); pyrimidine operon attenuation protein / uracil phosphoribosyltransferase: pyrR (SMB_G2146).
UMP => Uridine. UMP + H2O <=> Uridine + Orthophosphate (R00963, EC 3.1.3.5). Catalysed by 2',3'-cyclic-nucleotide 2'-phosphodiesterase / 3'-nucleotidase / 5'-nucleotidase: SMB_G0361.
Uridine => UMP. ATP + Uridine <=> ADP + UMP (R00964, EC 2.7.1.48). Catalysed by uridine kinase: SMB_G0686.
Uridine => UMP. UTP + Uridine <=> UDP + UMP (R00967). Catalysed by uridine kinase: SMB_G0686.
Uridine => UMP. GTP + Uridine <=> GDP + UMP (R00968, EC 2.7.1.48). Catalysed by uridine kinase: SMB_G0686.
Uridine => UMP. ITP + Uridine <=> IDP + UMP (R00970). Catalysed by uridine kinase: SMB_G0686.
Uridine <=> Uracil. Uridine + Orthophosphate <=> Uracil + alpha-D-Ribose 1-phosphate (R01876, EC 2.4.2.2). Catalysed by pyrimidine-nucleoside phosphorylase: pdp (SMB_G1571).
Uridine => UMP. dGTP + Uridine <=> dGDP + UMP (R01880). Catalysed by uridine kinase: SMB_G0686.
Uridine => UMP. dTTP + Uridine <=> dTDP + UMP (R02097). Catalysed by uridine kinase: SMB_G0686.
Uridine => UMP. dCTP + Uridine <=> dCDP + UMP (R02327). Catalysed by uridine kinase: SMB_G0686.
Uridine => UMP. dUTP + Uridine <=> dUDP + UMP (R02332). Catalysed by uridine kinase: SMB_G0686.
dUMP => Deoxyuridine. dUMP + H2O <=> Deoxyuridine + Orthophosphate (R02102, EC 3.1.3.5). Catalysed by 2',3'-cyclic-nucleotide 2'-phosphodiesterase / 3'-nucleotidase / 5'-nucleotidase: SMB_G0361.
Deoxyuridine => dUMP. ATP + Deoxyuridine <=> ADP + dUMP (R02099, EC 2.7.1.21). Catalysed by thymidine kinase: tdk (SMB_G2923).
Deoxyuridine <=> Uracil. Deoxyuridine + Orthophosphate <=> Uracil + 2-Deoxy-D-ribose 1-phosphate (R02484, EC 2.4.2.2). Catalysed by pyrimidine-nucleoside phosphorylase: pdp.
dTMP => Thymidine. dTMP + H2O <=> Thymidine + Orthophosphate (R01569, EC 3.1.3.5). Catalysed by 2',3'-cyclic-nucleotide 2'-phosphodiesterase / 3'-nucleotidase / 5'-nucleotidase: SMB_G0361.
Thymidine => dTMP. ATP + Thymidine <=> ADP + dTMP (R01567, EC 2.7.1.21). Catalysed by thymidine kinase: tdk.
Thymidine <=> Thymine + 2-Deoxy-D-ribose 1-phosphate. Thymidine + Orthophosphate <=> Thymine + 2-Deoxy-D-ribose 1-phosphate (R01570, EC 2.4.2.2). Catalysed by pyrimidine-nucleoside phosphorylase: pdp.
dTTP => dTMP. dTTP + H2O <=> dTMP + Diphosphate (R11323, EC 3.6.1.-). Catalysed by nucleoside triphosphate pyrophosphatase: yhdE (SMB_G1261).
UTP => UMP. UTP + H2O <=> UMP + Diphosphate (R00662, EC 3.6.1.-). Catalysed by nucleoside triphosphate pyrophosphatase: yhdE.
UTP => dUTP. UTP + Formate <=> dUTP + CO2 + H2O (R11635, EC 1.1.98.6). Catalysed by ribonucleoside-triphosphate reductase (formate): nrdD (SMB_G0490), nrdD (SMB_G1229).
CTP => CMP. CTP + H2O <=> CMP + Diphosphate (R00515, EC 3.6.1.-). Catalysed by nucleoside triphosphate pyrophosphatase: yhdE.
Cytosine <=> Cytidine. Cytidine + Orthophosphate <=> Cytosine + alpha-D-Ribose 1-phosphate (R02296, EC 2.4.2.2). Catalysed by pyrimidine-nucleoside phosphorylase: pdp.
Cytidine => CMP. ATP + Cytidine <=> ADP + CMP (R00513, EC 2.7.1.48). Catalysed by uridine kinase: SMB_G0686.
CMP => Cytidine. CMP + H2O <=> Cytidine + Orthophosphate (R00511, EC 3.1.3.5). Catalysed by 2',3'-cyclic-nucleotide 2'-phosphodiesterase / 3'-nucleotidase / 5'-nucleotidase: SMB_G0361.
Cytidine => CMP. UTP + Cytidine <=> UDP + CMP (R00516). Catalysed by uridine kinase: SMB_G0686.
CMP <=> CDP. ATP + CMP <=> ADP + CDP (R00512, EC 2.7.4.25). Catalysed by CMP/dCMP kinase: cmk (SMB_G1873).
dCMP => dUMP. dCMP + H2O <=> dUMP + Ammonia (R01663, EC 3.5.4.12). Catalysed by dCMP deaminase: SMB_G2912.
dCMP => Deoxycytidine. dCMP + H2O <=> Deoxycytidine + Orthophosphate (R01664, EC 3.1.3.5). Catalysed by 2',3'-cyclic-nucleotide 2'-phosphodiesterase / 3'-nucleotidase / 5'-nucleotidase: SMB_G0361.
dCMP <=> dCDP. ATP + dCMP <=> ADP + dCDP (R01665, EC 2.7.4.25). Catalysed by CMP/dCMP kinase: cmk.
2'-Deoxy-5-hydroxymethylcytidine-5'-diphosphate => 2'-Deoxy-5-hydroxymethylcytidine-5'-triphosphate. 2'-Deoxy-5-hydroxymethylcytidine-5'-diphosphate + ATP <=> 2'-Deoxy-5-hydroxymethylcytidine-5'-triphosphate + ADP (R00139, EC 2.7.4.6). Catalysed by nucleoside-diphosphate kinase: SMB_G1014.
Deoxycytidine => Deoxyuridine. Deoxycytidine + H2O <=> Deoxyuridine + Ammonia (R02485, EC 3.5.4.5). Catalysed by cytidine deaminase: cdd (SMB_G1569), SMB_G2644.
dCTP => dUTP. dCTP + H2O <=> dUTP + Ammonia (R02325, EC 3.5.4.13). Catalysed by dCTP deaminase: dcd (SMB_G0025).
Cytidine => CMP. GTP + Cytidine <=> GDP + CMP (R00517, EC 2.7.1.48). Catalysed by uridine kinase: SMB_G0686.
Cytidine => CMP. dATP + Cytidine <=> dADP + CMP (R01548). Catalysed by uridine kinase: SMB_G0686.
Cytidine => Uridine. Cytidine + H2O <=> Uridine + Ammonia (R01878, EC 3.5.4.5). Catalysed by cytidine deaminase: cdd, SMB_G2644.
Cytidine => CMP. dGTP + Cytidine <=> dGDP + CMP (R02091). Catalysed by uridine kinase: SMB_G0686.
Cytidine => CMP. dCTP + Cytidine <=> dCDP + CMP (R02371). Catalysed by uridine kinase: SMB_G0686.
Cytidine => CMP. dUTP + Cytidine <=> dUDP + CMP (R02372). Catalysed by uridine kinase: SMB_G0686.
CTP => dCTP. CTP + Formate <=> dCTP + CO2 + H2O (R11636, EC 1.1.98.6). Catalysed by ribonucleoside-triphosphate reductase (formate): nrdD.
2',3'-Cyclic UMP => 3'-UMP. 2',3'-Cyclic UMP + H2O <=> 3'-UMP (R03538, EC 3.1.4.16). Catalysed by 2',3'-cyclic-nucleotide 2'-phosphodiesterase / 3'-nucleotidase: SMB_G1995; 2',3'-cyclic-nucleotide 2'-phosphodiesterase / 3'-nucleotidase / 5'-nucleotidase: SMB_G0361.
3'-UMP => Uridine. 3'-UMP + H2O <=> Uridine + Orthophosphate (R01877, EC 3.1.3.6). Catalysed by 2',3'-cyclic-nucleotide 2'-phosphodiesterase / 3'-nucleotidase: SMB_G1995; 2',3'-cyclic-nucleotide 2'-phosphodiesterase / 3'-nucleotidase / 5'-nucleotidase: SMB_G0361.
2',3'-Cyclic CMP => 3'-CMP. 2',3'-Cyclic CMP + H2O <=> 3'-CMP (R03929, EC 3.1.4.16). Catalysed by 2',3'-cyclic-nucleotide 2'-phosphodiesterase / 3'-nucleotidase: SMB_G1995; 2',3'-cyclic-nucleotide 2'-phosphodiesterase / 3'-nucleotidase / 5'-nucleotidase: SMB_G0361.
3'-CMP => Cytidine. 3'-CMP + H2O <=> Cytidine + Orthophosphate (R02370, EC 3.1.3.6). Catalysed by 2',3'-cyclic-nucleotide 2'-phosphodiesterase / 3'-nucleotidase: SMB_G1995; 2',3'-cyclic-nucleotide 2'-phosphodiesterase / 3'-nucleotidase / 5'-nucleotidase: SMB_G0361.

This pathway is Pyrimidine metabolism - Clostridium acetobutylicum DSM 1731.
KEGG pathway cae00240
Class: Metabolism > Nucleotide metabolism

[Modules complete in this genome]
De novo pyrimidine biosynthesis, glutamine (+ PRPP) => UMP (M00051)
Pyrimidine ribonucleotide biosynthesis, UMP => UDP/UTP,CDP/CTP (M00052)
Deoxyribonucleotide biosynthesis, ADP/GDP/CDP/UDP => dATP/dGTP/dCTP/dUTP (M00053)
